Pathway: Degradation of aromatic compounds - Phaseolus vulgaris (common bean)
KEGG pathway pvu01220
Organism: Phaseolus vulgaris (common bean) (Eukaryotes > Plants > Eudicots > Pea family)
Projected from a reference pathway through KEGG orthologs, so not all of it need apply to this organism.
Class: Pathway map

[Reactions]
* trans-Cinnamate => 4-Coumarate. trans-Cinnamate + [Reduced NADPH---hemoprotein reductase] + Oxygen <=> 4-Coumarate + [Oxidized NADPH---hemoprotein reductase] + H2O (R02253, EC 1.14.14.91). Catalysed by trans-cinnamate 4-monooxygenase: 137823724, 137828645, C4H (137831574).
* 6-Hydroxyhexanoic acid => Adipate semialdehyde. 6-Hydroxyhexanoic acid + NADP+ <=> Adipate semialdehyde + NADPH + H+ (R05231, EC 1.1.1.2). Catalysed by alcohol dehydrogenase (NADP+): 137818674, 137818675, 137818676, 137818677, 137818678, 137818679, 137818849, 137819462, 137819624, 137824507.
* 1-Hydroxymethylnaphthalene => 1-Naphthaldehyde. 1-Hydroxymethylnaphthalene + NAD+ <=> 1-Naphthaldehyde + NADH + H+ (R06917, EC 1.1.1.1). Catalysed by S-(hydroxymethyl)glutathione dehydrogenase / alcohol dehydrogenase: HOT5 (137814347), 137816908, 137823313, 137823314, 137826164, 137826210, 137828135.
* (2-Naphthyl)methanol => 2-Naphthaldehyde. (2-Naphthyl)methanol + NAD+ <=> 2-Naphthaldehyde + NADH + H+ (R06927, EC 1.1.1.1). Catalysed by S-(hydroxymethyl)glutathione dehydrogenase / alcohol dehydrogenase: HOT5, 137816908, 137823313, 137823314, 137826164, 137826210, 137828135.
* Cinnamoyl-CoA => p-Coumaroyl-CoA. Cinnamoyl-CoA + [Reduced NADPH---hemoprotein reductase] + Oxygen <=> p-Coumaroyl-CoA + [Oxidized NADPH---hemoprotein reductase] + H2O (R08815, EC 1.14.14.91). Catalysed by trans-cinnamate 4-monooxygenase: 137823724, 137828645, C4H.
